Naphthalene degradation in Lactococcus lactis subsp. cremoris (strain NZ9000)
Subsystem of Path2Models BMID000000142073, a genome-scale metabolic model of Lactococcus lactis subsp. cremoris (strain NZ9000). It holds 2 reactions and 2 genes.
The model assigns no subsystems; reactions are grouped by the KEGG pathway of their KEGG reaction, so a group may be only a fragment of its pathway. Arrows are two-way because the pipeline did not curate directions.

- H(+) + NADH(2-) + 1-naphthaldehyde <=> (1-naphthyl)methanol + NAD(+) in the intracellular. 1-hydroxymethylnaphthalene:NAD+ oxidoreductase (EC 1.1.1.1), encoded by LLNZ_10275 or LLNZ_12570. KEGG R06917.
- H(+) + NADH(2-) + 2-naphthaldehyde <=> (2-naphthyl)methanol + NAD(+) in the intracellular. (2-naphthyl)methanol:NAD+ oxidoreductase (EC 1.1.1.1, 1.1.1.90), encoded by LLNZ_10275 or LLNZ_12570. KEGG R06927.